585531.7 (emmamglass/ProbioticsAndWomensHealth): Lipopolysaccharide biosynthesis
Organism: Aeromicrobium marinum DSM 15272
3 reactions and 3 genes.
The model file names no subsystems; reactions are grouped by the subsystem or pathway that their identifiers have in BiGG, VMH, KEGG or MetaCyc, so a group may be only a fragment of its pathway.
Identifiers like lyj:FKV23_08795 are KEGG genes, often of other species, which seem to stand in for this genome's matching genes.

1. CTP:3-deoxy-D-manno-octulosonate cytidylyltransferase, EC 2.7.7.38
   KDO + CTP → CMP-KDO + PPi + H+  (cytosol)
   Genes: lyj:FKV23_08795

2. Udp-2,3-Bis(3-Hydroxytetradecanoyl)Glucosamine:2,3-Bis-(3-Hydroxytetradecanoyl)-Alpha-D-Glucosaminyl-1-Phosphate 2,3-Bis(3-Hydroxytetradecanoyl)-Glucosaminyltransferase, EC 2.4.1.182
   UDP-2,3-bis(3-hydroxytetradecanoyl)glucosamine + Lipid X ⇌ Lipid A disaccharide + UDP  (cytosol)
   Genes: bacc:BRDCF_p905

3. Lipid-A 4'-Kinase, EC 2.7.1.130
   Lipid A disaccharide + ATP ⇌ Lipid IV(A) + ADP + H+  (cytosol)
   Genes: neu:NE2164

Genes: lyj:FKV23_08795, neu:NE2164, bacc:BRDCF_p905